Nitrogen metabolism in an organism or community that the file does not name
Subsystem of iHN637_CO2 (FrekMown/chemocobra), a genome-scale metabolic model of an organism or community that the file does not name. It holds 3 reactions and 13 genes.
The model file names no subsystems; reactions are grouped by the subsystem or pathway that their identifiers have in BiGG, VMH, KEGG or MetaCyc, so a group may be only a fragment of its pathway.

1. Allantoinase (ALLTN), EC 3.5.2.5
   Allantoin + H2O -> Allantoate + H+  (cytosol)
   Genes: CLJU_RS07520 or CLJU_RS07515

2. Carbamate kinase (CBMKr), EC 2.7.2.2
   ATP + CO2 + Ammonium <-> ADP + Carbamoyl phosphate + 2 H+  (cytosol)
   Genes: CLJU_RS13830 or CLJU_RS20965 or CLJU_RS04585 or CLJU_RS07500 or CLJU_RS11590 or CLJU_RS11705

3. Nitrogenase (NIT1b)
   16 ATP + 4 Ferredoxin (reduced form 4:2) + 16 H2O + Nitrogen -> 16 ADP + 4 Ferredoxin (oxidized form 4:2) + Hydrogen + 6 H+ + 2 Ammonium + 16 Phosphate  (cytosol)
   Genes: (CLJU_RS11565 or CLJU_RS02415) and (nifH [CLJU_RS02400] or nifH [CLJU_RS11570]) and (CLJU_RS02420 or CLJU_RS11560)